Fatty acid metabolism - Pseudomonas danubii JDS02PS016
KEGG pathway pdan01212
Organism: Pseudomonas danubii JDS02PS016
The steps and any description are KEGG's general ones. This genome's genes are matched to them by orthology.
Only part of this genome's gene assignments is listed here.
Class: Pathway map

Reactions:
(3R)-3-Hydroxybutanoyl-[acyl-carrier protein] => But-2-enoyl-[acyl-carrier protein]. (3R)-3-Hydroxybutanoyl-[acyl-carrier protein] <=> But-2-enoyl-[acyl-carrier protein] + H2O (R04428, EC 4.2.1.59). Catalysed by 3-hydroxyacyl-[acyl-carrier protein] dehydratase / trans-2-decenoyl-[acyl-carrier protein] isomerase: fabA (PFZ56_14470).
But-2-enoyl-[acyl-carrier protein] => Butyryl-[acp]. Butyryl-[acp] + NAD+ <=> But-2-enoyl-[acyl-carrier protein] + NADH + H+ (R04429, EC 1.3.1.9). Catalysed by enoyl-[acyl-carrier protein] reductase I: fabI (PFZ56_19455).
But-2-enoyl-[acyl-carrier protein] => Butyryl-[acp]. Butyryl-[acp] + NADP+ <=> But-2-enoyl-[acyl-carrier protein] + NADPH + H+ (R04430, EC 1.3.1.10). Catalysed by enoyl-[acyl-carrier protein] reductase I: fabI.
(3R)-3-Hydroxyhexanoyl-[acyl-carrier protein] => trans-Hex-2-enoyl-[acp]. (3R)-3-Hydroxyhexanoyl-[acyl-carrier protein] <=> trans-Hex-2-enoyl-[acp] + H2O (R04954, EC 4.2.1.59). Catalysed by 3-hydroxyacyl-[acyl-carrier protein] dehydratase / trans-2-decenoyl-[acyl-carrier protein] isomerase: fabA.
trans-Hex-2-enoyl-[acp] => Hexanoyl-[acp]. Hexanoyl-[acp] + NAD+ <=> trans-Hex-2-enoyl-[acp] + NADH + H+ (R04955, EC 1.3.1.9). Catalysed by enoyl-[acyl-carrier protein] reductase I: fabI.
trans-Hex-2-enoyl-[acp] => Hexanoyl-[acp]. Hexanoyl-[acp] + NADP+ <=> trans-Hex-2-enoyl-[acp] + NADPH + H+ (R04956, EC 1.3.1.10). Catalysed by enoyl-[acyl-carrier protein] reductase I: fabI.
(3R)-3-Hydroxyoctanoyl-[acyl-carrier protein] => trans-Oct-2-enoyl-[acp]. (3R)-3-Hydroxyoctanoyl-[acyl-carrier protein] <=> trans-Oct-2-enoyl-[acp] + H2O (R04537, EC 4.2.1.59). Catalysed by 3-hydroxyacyl-[acyl-carrier protein] dehydratase / trans-2-decenoyl-[acyl-carrier protein] isomerase: fabA.
trans-Oct-2-enoyl-[acp] => Octanoyl-[acp]. Octanoyl-[acp] + NAD+ <=> trans-Oct-2-enoyl-[acp] + NADH + H+ (R04958, EC 1.3.1.9). Catalysed by enoyl-[acyl-carrier protein] reductase I: fabI.
trans-Oct-2-enoyl-[acp] => Octanoyl-[acp]. Octanoyl-[acp] + NADP+ <=> trans-Oct-2-enoyl-[acp] + NADPH + H+ (R04959, EC 1.3.1.10). Catalysed by enoyl-[acyl-carrier protein] reductase I: fabI.
(3R)-3-Hydroxydecanoyl-[acyl-carrier protein] => trans-Dec-2-enoyl-[acp]. (3R)-3-Hydroxydecanoyl-[acyl-carrier protein] <=> trans-Dec-2-enoyl-[acp] + H2O (R04535, EC 4.2.1.59). Catalysed by 3-hydroxyacyl-[acyl-carrier protein] dehydratase / trans-2-decenoyl-[acyl-carrier protein] isomerase: fabA.
trans-Dec-2-enoyl-[acp] => Decanoyl-[acp]. Decanoyl-[acp] + NAD+ <=> trans-Dec-2-enoyl-[acp] + NADH + H+ (R04961, EC 1.3.1.9). Catalysed by enoyl-[acyl-carrier protein] reductase I: fabI.
trans-Dec-2-enoyl-[acp] => Decanoyl-[acp]. Decanoyl-[acp] + NADP+ <=> trans-Dec-2-enoyl-[acp] + NADPH + H+ (R04962, EC 1.3.1.10). Catalysed by enoyl-[acyl-carrier protein] reductase I: fabI.
(3R)-3-Hydroxydodecanoyl-[acyl-carrier protein] => trans-Dodec-2-enoyl-[acp]. (3R)-3-Hydroxydodecanoyl-[acyl-carrier protein] <=> trans-Dodec-2-enoyl-[acp] + H2O (R04965, EC 4.2.1.59). Catalysed by 3-hydroxyacyl-[acyl-carrier protein] dehydratase / trans-2-decenoyl-[acyl-carrier protein] isomerase: fabA.
trans-Dodec-2-enoyl-[acp] => Dodecanoyl-[acyl-carrier protein]. Dodecanoyl-[acyl-carrier protein] + NAD+ <=> trans-Dodec-2-enoyl-[acp] + NADH + H+ (R04724, EC 1.3.1.9). Catalysed by enoyl-[acyl-carrier protein] reductase I: fabI.
trans-Dodec-2-enoyl-[acp] => Dodecanoyl-[acyl-carrier protein]. Dodecanoyl-[acyl-carrier protein] + NADP+ <=> trans-Dodec-2-enoyl-[acp] + NADPH + H+ (R04725, EC 1.3.1.10). Catalysed by enoyl-[acyl-carrier protein] reductase I: fabI.
(3R)-3-Hydroxytetradecanoyl-[acyl-carrier protein] => trans-Tetradec-2-enoyl-[acp]. (3R)-3-Hydroxytetradecanoyl-[acyl-carrier protein] <=> trans-Tetradec-2-enoyl-[acp] + H2O (R04568, EC 4.2.1.59). Catalysed by 3-hydroxyacyl-[acyl-carrier protein] dehydratase / trans-2-decenoyl-[acyl-carrier protein] isomerase: fabA.
trans-Tetradec-2-enoyl-[acp] => Tetradecanoyl-[acp]. Tetradecanoyl-[acp] + NAD+ <=> trans-Tetradec-2-enoyl-[acp] + NADH + H+ (R04966, EC 1.3.1.9). Catalysed by enoyl-[acyl-carrier protein] reductase I: fabI.
trans-Tetradec-2-enoyl-[acp] => Tetradecanoyl-[acp]. Tetradecanoyl-[acp] + NADP+ <=> trans-Tetradec-2-enoyl-[acp] + NADPH + H+ (R04967, EC 1.3.1.10). Catalysed by enoyl-[acyl-carrier protein] reductase I: fabI.
(3R)-3-Hydroxypalmitoyl-[acyl-carrier protein] => trans-Hexadec-2-enoyl-[acp]. (3R)-3-Hydroxypalmitoyl-[acyl-carrier protein] <=> trans-Hexadec-2-enoyl-[acp] + H2O (R04544, EC 4.2.1.59). Catalysed by 3-hydroxyacyl-[acyl-carrier protein] dehydratase / trans-2-decenoyl-[acyl-carrier protein] isomerase: fabA.
trans-Hexadec-2-enoyl-[acp] => Hexadecanoyl-[acp]. Hexadecanoyl-[acp] + NAD+ <=> trans-Hexadec-2-enoyl-[acp] + NADH + H+ (R04969, EC 1.3.1.9). Catalysed by enoyl-[acyl-carrier protein] reductase I: fabI.
trans-Hexadec-2-enoyl-[acp] => Hexadecanoyl-[acp]. Hexadecanoyl-[acp] + NADP+ <=> trans-Hexadec-2-enoyl-[acp] + NADPH + H+ (R04970, EC 1.3.1.10). Catalysed by enoyl-[acyl-carrier protein] reductase I: fabI.
trans-Hexadec-2-enoyl-CoA <=> (S)-3-Hydroxyhexadecanoyl-CoA. (S)-3-Hydroxyhexadecanoyl-CoA <=> trans-Hexadec-2-enoyl-CoA + H2O (R04738, EC 4.2.1.17). Catalysed by 3-hydroxyacyl-CoA dehydrogenase / enoyl-CoA hydratase / 3-hydroxybutyryl-CoA epimerase / enoyl-CoA isomerase: fadB (PFZ56_15555).
(S)-3-Hydroxyhexadecanoyl-CoA <=> 3-Oxopalmitoyl-CoA. (S)-3-Hydroxyhexadecanoyl-CoA + NAD+ <=> 3-Oxopalmitoyl-CoA + NADH + H+ (R04737, EC 1.1.1.35). Catalysed by 3-hydroxyacyl-CoA dehydrogenase / enoyl-CoA hydratase / 3-hydroxybutyryl-CoA epimerase / enoyl-CoA isomerase: fadB.
trans-Tetradec-2-enoyl-CoA <=> (S)-3-Hydroxytetradecanoyl-CoA. (S)-3-Hydroxytetradecanoyl-CoA <=> trans-Tetradec-2-enoyl-CoA + H2O (R04740, EC 4.2.1.17). Catalysed by 3-hydroxyacyl-CoA dehydrogenase / enoyl-CoA hydratase / 3-hydroxybutyryl-CoA epimerase / enoyl-CoA isomerase: fadB.
(S)-3-Hydroxytetradecanoyl-CoA <=> 3-Oxotetradecanoyl-CoA. (S)-3-Hydroxytetradecanoyl-CoA + NAD+ <=> 3-Oxotetradecanoyl-CoA + NADH (R04739, EC 1.1.1.35). Catalysed by 3-hydroxyacyl-CoA dehydrogenase / enoyl-CoA hydratase / 3-hydroxybutyryl-CoA epimerase / enoyl-CoA isomerase: fadB.
2-trans-Dodecenoyl-CoA <=> (S)-3-Hydroxydodecanoyl-CoA. (S)-3-Hydroxydodecanoyl-CoA <=> 2-trans-Dodecenoyl-CoA + H2O (R04170, EC 4.2.1.17). Catalysed by 3-hydroxyacyl-CoA dehydrogenase / enoyl-CoA hydratase / 3-hydroxybutyryl-CoA epimerase / enoyl-CoA isomerase: fadB.
(S)-3-Hydroxydodecanoyl-CoA <=> 3-Oxododecanoyl-CoA. (S)-3-Hydroxydodecanoyl-CoA + NAD+ <=> 3-Oxododecanoyl-CoA + NADH + H+ (R04741, EC 1.1.1.35). Catalysed by 3-hydroxyacyl-CoA dehydrogenase / enoyl-CoA hydratase / 3-hydroxybutyryl-CoA epimerase / enoyl-CoA isomerase: fadB.
trans-Dec-2-enoyl-CoA <=> (S)-Hydroxydecanoyl-CoA. (S)-Hydroxydecanoyl-CoA <=> trans-Dec-2-enoyl-CoA + H2O (R04744, EC 4.2.1.17). Catalysed by 3-hydroxyacyl-CoA dehydrogenase / enoyl-CoA hydratase / 3-hydroxybutyryl-CoA epimerase / enoyl-CoA isomerase: fadB.
trans-Oct-2-enoyl-CoA <=> (S)-3-Hydroxyoctanoyl-CoA. (S)-3-Hydroxyoctanoyl-CoA <=> trans-Oct-2-enoyl-CoA + H2O (R04746, EC 4.2.1.17). Catalysed by 3-hydroxyacyl-CoA dehydrogenase / enoyl-CoA hydratase / 3-hydroxybutyryl-CoA epimerase / enoyl-CoA isomerase: fadB.
(S)-3-Hydroxyoctanoyl-CoA <=> 3-Oxooctanoyl-CoA. (S)-3-Hydroxyoctanoyl-CoA + NAD+ <=> 3-Oxooctanoyl-CoA + NADH + H+ (R04745, EC 1.1.1.35). Catalysed by 3-hydroxyacyl-CoA dehydrogenase / enoyl-CoA hydratase / 3-hydroxybutyryl-CoA epimerase / enoyl-CoA isomerase: fadB.
trans-Hex-2-enoyl-CoA <=> (S)-Hydroxyhexanoyl-CoA. (S)-Hydroxyhexanoyl-CoA <=> trans-Hex-2-enoyl-CoA + H2O (R04749, EC 4.2.1.17). Catalysed by 3-hydroxyacyl-CoA dehydrogenase / enoyl-CoA hydratase / 3-hydroxybutyryl-CoA epimerase / enoyl-CoA isomerase: fadB.
(S)-Hydroxyhexanoyl-CoA <=> 3-Oxohexanoyl-CoA. (S)-Hydroxyhexanoyl-CoA + NAD+ <=> 3-Oxohexanoyl-CoA + NADH + H+ (R04748, EC 1.1.1.35). Catalysed by 3-hydroxyacyl-CoA dehydrogenase / enoyl-CoA hydratase / 3-hydroxybutyryl-CoA epimerase / enoyl-CoA isomerase: fadB.
Crotonoyl-CoA <=> (S)-3-Hydroxybutanoyl-CoA. (S)-3-Hydroxybutanoyl-CoA <=> Crotonoyl-CoA + H2O (R03026, EC 4.2.1.17). Catalysed by 3-hydroxyacyl-CoA dehydrogenase / enoyl-CoA hydratase / 3-hydroxybutyryl-CoA epimerase / enoyl-CoA isomerase: fadB.
(S)-3-Hydroxybutanoyl-CoA <=> Acetoacetyl-CoA. (S)-3-Hydroxybutanoyl-CoA + NAD+ <=> Acetoacetyl-CoA + NADH + H+ (R01975, EC 1.1.1.35). Catalysed by 3-hydroxyacyl-CoA dehydrogenase / enoyl-CoA hydratase / 3-hydroxybutyryl-CoA epimerase / enoyl-CoA isomerase: fadB.
Acetyl-CoA => Malonyl-CoA. ATP + Acetyl-CoA + HCO3- <=> ADP + Orthophosphate + Malonyl-CoA (R00742, EC 6.4.1.2). Catalysed by acetyl-CoA carboxylase carboxyl transferase subunit beta: accD (PFZ56_15965).
Hexadecanoic acid => Palmitoyl-CoA. ATP + Hexadecanoic acid + CoA <=> AMP + Palmitoyl-CoA + Diphosphate (R01280, EC 6.2.1.3). Catalysed by long-chain-fatty-acid---CoA ligase: PFZ56_20210, fadD1 (PFZ56_28180), fadD2 (PFZ56_28185).
(2E)-Octadecenoyl-[acp] => Octadecanoyl-[acyl-carrier protein]. (2E)-Octadecenoyl-[acp] + NADH + H+ <=> Octadecanoyl-[acyl-carrier protein] + NAD+ (R07765, EC 1.3.1.9). Catalysed by enoyl-[acyl-carrier protein] reductase I: fabI.

Modules complete in this genome:
beta-Oxidation, acyl-CoA synthesis (M00086)
beta-Oxidation (M00087)
